Pathway: Microbial metabolism in diverse environments - Xanthomonas oryzae pv. oryzae PXO99A (part 1 of 2)
KEGG pathway xop01120
Organism: Xanthomonas oryzae pv. oryzae PXO99A (Prokaryotes > Bacteria > other Gammaproteobacteria > Xanthomonas)
Projected from a reference pathway through KEGG orthologs, so not all of it need apply to this organism.
Class: Pathway map

Pentose phosphate pathway (Pentose phosphate cycle) (module M00004, complete in this genome)
1. beta-D-Glucose 6-phosphate <=> D-Glucono-1,5-lactone 6-phosphate. beta-D-Glucose 6-phosphate + NADP+ <=> D-Glucono-1,5-lactone 6-phosphate + NADPH + H+ (R02736, EC 1.1.1.363, 1.1.1.49). Catalysed by glucose-6-phosphate 1-dehydrogenase: zwf (PXO_00608), zwf (PXO_02888). Alternatively: beta-D-Glucose 6-phosphate + NAD+ <=> D-Glucono-1,5-lactone 6-phosphate + NADH + H+ (R10907, EC 1.1.1.363). Catalysed by glucose-6-phosphate 1-dehydrogenase: zwf.
2. D-Glucono-1,5-lactone 6-phosphate <=> 6-Phospho-D-gluconate. D-Glucono-1,5-lactone 6-phosphate + H2O <=> 6-Phospho-D-gluconate (R02035, EC 3.1.1.31). Catalysed by 6-phosphogluconolactonase: pgl (PXO_00610).
3. 6-Phospho-D-gluconate <=> D-Ribulose 5-phosphate. 6-Phospho-D-gluconate + NADP+ <=> D-Ribulose 5-phosphate + CO2 + NADPH + H+ (R01528, EC 1.1.1.44). Catalysed by 6-phosphogluconate dehydrogenase: gnd (PXO_04301). Alternatively: 6-Phospho-D-gluconate + NAD+ <=> D-Ribulose 5-phosphate + CO2 + NADH + H+ (R10221, EC 1.1.1.343). Catalysed by 6-phosphogluconate dehydrogenase: gnd.
4. D-Ribulose 5-phosphate <=> D-Xylulose 5-phosphate (R01529, EC 5.1.3.1). Catalysed by ribulose-phosphate 3-epimerase: rpe (PXO_04198).
5. From the product of step 3: D-Ribulose 5-phosphate <=> D-Ribose 5-phosphate. D-Ribose 5-phosphate <=> D-Ribulose 5-phosphate (R01056, EC 5.3.1.6). Catalysed by ribose 5-phosphate isomerase A: rpiA (PXO_02384); ribose 5-phosphate isomerase B: PXO_03282.
6. D-Ribose 5-phosphate + D-Xylulose 5-phosphate <=> Sedoheptulose 7-phosphate + D-Glyceraldehyde 3-phosphate. Sedoheptulose 7-phosphate + D-Glyceraldehyde 3-phosphate <=> D-Ribose 5-phosphate + D-Xylulose 5-phosphate (R01641, EC 2.2.1.1). Catalysed by transketolase: tkt (PXO_02341).
7. Sedoheptulose 7-phosphate + D-Glyceraldehyde 3-phosphate <=> D-Erythrose 4-phosphate + D-Fructose 6-phosphate (R08575, EC 2.2.1.2). Catalysed by transaldolase: PXO_04593.
8. D-Erythrose 4-phosphate + D-Xylulose 5-phosphate <=> D-Fructose 6-phosphate + D-Glyceraldehyde 3-phosphate. D-Fructose 6-phosphate + D-Glyceraldehyde 3-phosphate <=> D-Erythrose 4-phosphate + D-Xylulose 5-phosphate (R01067, EC 2.2.1.1). Catalysed by transketolase: tkt.
9. D-Fructose 6-phosphate <=> alpha-D-Glucose 6-phosphate. alpha-D-Glucose 6-phosphate <=> D-Fructose 6-phosphate (R13199, EC 5.3.1.9). Catalysed by glucose-6-phosphate isomerase: pgi (PXO_00687).
10. alpha-D-Glucose 6-phosphate <=> beta-D-Glucose 6-phosphate (R02739, EC 5.1.3.15, 5.3.1.9). Catalysed by glucose-6-phosphate 1-epimerase: PXO_03307; glucose-6-phosphate isomerase: pgi.

Methylcitrate cycle (module M00982, complete in this genome)
1. Oxaloacetate + Propanoyl-CoA <=> 2-Methylcitrate. 2-Methylcitrate + CoA <=> Propanoyl-CoA + Oxaloacetate + H2O (R00931, EC 2.3.3.5). Catalysed by 2-methylcitrate synthase: PXO_02719.
2. 2-Methylcitrate <=> 2-Methyl-trans-aconitate. 2-Methylcitrate <=> 2-Methyl-trans-aconitate + H2O (R11263, EC 4.2.1.117). Catalysed by 2-methylcitrate dehydratase (2-methyl-trans-aconitate forming): acnD (PXO_02721).
3. 2-Methyl-trans-aconitate <=> (Z)-But-2-ene-1,2,3-tricarboxylate (R11264, EC 5.3.3.-). Catalysed by 2-methylaconitate isomerase: prpF (PXO_02726).
4. (Z)-But-2-ene-1,2,3-tricarboxylate <=> (2S,3R)-3-Hydroxybutane-1,2,3-tricarboxylate. (2S,3R)-3-Hydroxybutane-1,2,3-tricarboxylate <=> (Z)-But-2-ene-1,2,3-tricarboxylate + H2O (R04425, EC 4.2.1.99). Catalysed by aconitate hydratase 2 / 2-methylisocitrate dehydratase: acnB (PXO_00061); aconitate hydratase A / 2-methylisocitrate dehydratase: rpfA (PXO_00064).
5. (2S,3R)-3-Hydroxybutane-1,2,3-tricarboxylate <=> Succinate. (2S,3R)-3-Hydroxybutane-1,2,3-tricarboxylate <=> Pyruvate + Succinate (R00409, EC 4.1.3.30). Catalysed by methylisocitrate lyase: prpB (PXO_02718).
6. Succinate <=> Fumarate. Quinone + Succinate <=> Hydroquinone + Fumarate (R02164, EC 1.3.5.1). Catalysed by succinate dehydrogenase flavoprotein subunit: sdhA (PXO_00602); succinate dehydrogenase iron-sulfur subunit: PXO_00600; succinate dehydrogenase cytochrome b subunit: sdhC (PXO_00604); succinate dehydrogenase membrane anchor subunit: sdhD (PXO_00603).
7. Fumarate <=> (S)-Malate. (S)-Malate <=> Fumarate + H2O (R01082, EC 4.2.1.2). Catalysed by fumarate hydratase, class I: PXO_00655; fumarate hydratase, class II: PXO_01214.
8. (S)-Malate <=> Oxaloacetate. (S)-Malate + NAD+ <=> Oxaloacetate + NADH + H+ (R00342, EC 1.1.1.37). Catalysed by malate dehydrogenase: PXO_02545.

Entner-Doudoroff pathway, glucose-6P => glyceraldehyde-3P + pyruvate (module M00008, complete in this genome)
1. beta-D-Glucose 6-phosphate <=> D-Glucono-1,5-lactone 6-phosphate. Reaction R02736 (zwf), as in step 1 of module M00004.
2. D-Glucono-1,5-lactone 6-phosphate <=> 6-Phospho-D-gluconate. Reaction R02035 (pgl), as in step 2 of module M00004.
3. 6-Phospho-D-gluconate <=> 2-Dehydro-3-deoxy-6-phospho-D-gluconate. 6-Phospho-D-gluconate <=> 2-Dehydro-3-deoxy-6-phospho-D-gluconate + H2O (R02036, EC 4.2.1.12). Catalysed by phosphogluconate dehydratase: edd (PXO_00611).
4. 2-Dehydro-3-deoxy-6-phospho-D-gluconate <=> D-Glyceraldehyde 3-phosphate + Pyruvate (R05605, EC 4.1.2.14). Catalysed by 2-dehydro-3-deoxyphosphogluconate aldolase / (4S)-4-hydroxy-2-oxoglutarate aldolase: PXO_00612.

Assimilatory sulfate reduction, sulfate => H2S (module M00176, complete in this genome)
1. Sulfate <=> Adenylyl sulfate. ATP + Sulfate <=> Diphosphate + Adenylyl sulfate (R00529, EC 2.7.7.4). Catalysed by bifunctional enzyme CysN/CysC: raxQ (PXO_02135); sulfate adenylyltransferase subunit 2: raxP (PXO_02134).
2. Adenylyl sulfate <=> 3'-Phosphoadenylyl sulfate. ATP + Adenylyl sulfate <=> ADP + 3'-Phosphoadenylyl sulfate (R00509, EC 2.7.1.25). Catalysed by bifunctional enzyme CysN/CysC: raxQ.
3. 3'-Phosphoadenylyl sulfate <=> Sulfite. Thioredoxin + 3'-Phosphoadenylyl sulfate <=> Thioredoxin disulfide + Sulfite + Adenosine 3',5'-bisphosphate (R02021, EC 1.8.4.8). Catalysed by phosphoadenosine phosphosulfate reductase: cysH (PXO_02131).
4. Sulfite <=> Hydrogen sulfide. Hydrogen sulfide + 3 NADP+ + 3 H2O <=> Sulfite + 3 NADPH + 3 H+ (R00858, EC 1.8.1.2). Catalysed by sulfite reductase (NADPH) flavoprotein alpha-component: PXO_02133, PXO_02819; sulfite reductase (NADPH) hemoprotein beta-component: cysI (PXO_02132).

Reductive pentose phosphate cycle (Calvin cycle) (module M00165, partly present)
1. CO2 + D-Ribulose 1,5-bisphosphate <=> 3-Phospho-D-glycerate. Reaction R00024. No gene is listed for this step.
2. 3-Phospho-D-glycerate <=> 3-Phospho-D-glyceroyl phosphate. ATP + 3-Phospho-D-glycerate <=> ADP + 3-Phospho-D-glyceroyl phosphate (R01512, EC 2.7.2.3). Catalysed by phosphoglycerate kinase: pgk (PXO_02116).
3. 3-Phospho-D-glyceroyl phosphate <=> D-Glyceraldehyde 3-phosphate. D-Glyceraldehyde 3-phosphate + Orthophosphate + NAD+ <=> 3-Phospho-D-glyceroyl phosphate + NADH + H+ (R01061, EC 1.2.1.12). Catalysed by glyceraldehyde 3-phosphate dehydrogenase (phosphorylating): gap (PXO_02308).
4. D-Glyceraldehyde 3-phosphate <=> Glycerone phosphate (R01015, EC 5.3.1.1). Catalysed by triosephosphate isomerase (TIM): tpiA (PXO_01285).
5. D-Glyceraldehyde 3-phosphate + Glycerone phosphate <=> D-Fructose 1,6-bisphosphate. D-Fructose 1,6-bisphosphate <=> Glycerone phosphate + D-Glyceraldehyde 3-phosphate (R01068, EC 4.1.2.13). Catalysed by fructose-bisphosphate aldolase, class I: PXO_02119.
6. D-Fructose 1,6-bisphosphate <=> D-Fructose 6-phosphate. D-Fructose 1,6-bisphosphate + H2O <=> D-Fructose 6-phosphate + Orthophosphate (R00762, EC 3.1.3.11). Catalysed by fructose-1,6-bisphosphatase I: fbp (PXO_03469).
7. D-Fructose 6-phosphate + D-Glyceraldehyde 3-phosphate <=> D-Erythrose 4-phosphate + D-Xylulose 5-phosphate. Reaction R01067 (tkt), as in step 8 of module M00004.
8. D-Erythrose 4-phosphate + Glycerone phosphate <=> Sedoheptulose 1,7-bisphosphate. Sedoheptulose 1,7-bisphosphate <=> Glycerone phosphate + D-Erythrose 4-phosphate (R01829, EC 4.1.2.13). Catalysed by fructose-bisphosphate aldolase, class I: PXO_02119.
9. From the product of step 7: D-Erythrose 4-phosphate + D-Fructose 6-phosphate <=> Sedoheptulose 7-phosphate + D-Glyceraldehyde 3-phosphate. Reaction R08575 (PXO_04593), as in step 7 of module M00004.
10. From the product of step 8: Sedoheptulose 1,7-bisphosphate <=> Sedoheptulose 7-phosphate. Reaction R01845. No gene is listed for this step.
11. Sedoheptulose 7-phosphate + D-Glyceraldehyde 3-phosphate <=> D-Ribose 5-phosphate + D-Xylulose 5-phosphate. Reaction R01641 (tkt), as in step 6 of module M00004.
12. D-Ribose 5-phosphate <=> D-Ribulose 5-phosphate. Reaction R01056 (rpiA, PXO_03282), as in step 5 of module M00004.
13. From the product of step 11: D-Xylulose 5-phosphate <=> D-Ribulose 5-phosphate. Reaction R01529 (rpe), as in step 4 of module M00004.
14. D-Ribulose 5-phosphate <=> D-Ribulose 1,5-bisphosphate. Reaction R01523. No gene is listed for this step.

Reductive citrate cycle (Arnon-Buchanan cycle) (module M00173, partly present)
1. Acetyl-CoA <=> Pyruvate. Reaction R01196 or R10866. No gene is listed for this step.
2. Pyruvate <=> Phosphoenolpyruvate. ATP + Pyruvate + H2O <=> AMP + Phosphoenolpyruvate + Orthophosphate (R00199, EC 2.7.9.2). Catalysed by pyruvate, water dikinase: ppsA (PXO_00922).
3. Phosphoenolpyruvate <=> Oxaloacetate. Orthophosphate + Oxaloacetate <=> H2O + Phosphoenolpyruvate + CO2 (R00345, EC 4.1.1.31). Catalysed by phosphoenolpyruvate carboxylase: ppc (PXO_04694).
4. Oxaloacetate <=> (S)-Malate. Reaction R00342 (PXO_02545), as in step 8 of module M00982.
5. (S)-Malate <=> Fumarate. Reaction R01082 (PXO_00655, PXO_01214), as in step 7 of module M00982.
6. Fumarate <=> Succinate. Reaction R02164 (sdhA, PXO_00600, sdhC, sdhD), as in step 6 of module M00982.
7. Succinate <=> Succinyl-CoA. ATP + Succinate + CoA <=> ADP + Orthophosphate + Succinyl-CoA (R00405, EC 6.2.1.5). Catalysed by succinyl-CoA synthetase alpha subunit: PXO_04878; succinyl-CoA synthetase beta subunit: PXO_04879.
8. Succinyl-CoA <=> 2-Oxoglutarate. Reaction R01197. No gene is listed for this step.
9. 2-Oxoglutarate <=> Isocitrate. Isocitrate + NADP+ <=> 2-Oxoglutarate + CO2 + NADPH + H+ (R00267, EC 1.1.1.42). Catalysed by isocitrate dehydrogenase: PXO_03994.
10. Isocitrate <=> cis-Aconitate. Isocitrate <=> cis-Aconitate + H2O (R01900, EC 4.2.1.3). Catalysed by aconitate hydratase: rpfA; aconitate hydratase 2 / 2-methylisocitrate dehydratase: acnB.
11. cis-Aconitate <=> Citrate. Citrate <=> cis-Aconitate + H2O (R01325, EC 4.2.1.3). Catalysed by aconitate hydratase: rpfA; aconitate hydratase 2 / 2-methylisocitrate dehydratase: acnB.
12. Citrate <=> (3S)-Citryl-CoA. Reaction R01322. No gene is listed for this step.
13. (3S)-Citryl-CoA <=> Oxaloacetate + Acetyl-CoA. Reaction R00354. No gene is listed for this step.

Galacturonate degradation, bacteria, galacturonate => pyruvate + glyceraldehyde-3P (module M00631, partly present)
1. D-Galacturonate <=> D-Tagaturonate (R01983, EC 5.3.1.12). Catalysed by glucuronate isomerase: uxaC (PXO_03860).
2. D-Tagaturonate <=> D-Altronate. Reaction R02555. No gene is listed for this step.
3. D-Altronate <=> 2-Dehydro-3-deoxy-D-gluconate. Reaction R01540. No gene is listed for this step.
4. 2-Dehydro-3-deoxy-D-gluconate <=> 2-Dehydro-3-deoxy-6-phospho-D-gluconate. ATP + 2-Dehydro-3-deoxy-D-gluconate <=> ADP + 2-Dehydro-3-deoxy-6-phospho-D-gluconate (R01541, EC 2.7.1.45). Catalysed by 2-dehydro-3-deoxygluconokinase: PXO_03455.
5. 2-Dehydro-3-deoxy-6-phospho-D-gluconate <=> Pyruvate + D-Glyceraldehyde 3-phosphate. Reaction R05605 (PXO_00612), as in step 4 of module M00008.

Further reactions
* Acetyl-CoA <=> Malonyl-CoA. ATP + Acetyl-CoA + HCO3- <=> ADP + Orthophosphate + Malonyl-CoA (R00742, EC 6.4.1.2). Catalysed by acetyl-CoA carboxylase, biotin carboxylase subunit: accC (PXO_03004); acetyl-CoA carboxylase carboxyl transferase subunit alpha: accA (PXO_01820); acetyl-CoA carboxylase carboxyl transferase subunit beta: accD (PXO_01273); acetyl-CoA carboxylase biotin carboxyl carrier protein: accB (PXO_03006).
* 3-Hydroxypropionyl-CoA <=> Propenoyl-CoA. 3-Hydroxypropionyl-CoA <=> Propenoyl-CoA + H2O (R03045, EC 4.2.1.17). Catalysed by 3-hydroxyacyl-CoA dehydrogenase / enoyl-CoA hydratase / 3-hydroxybutyryl-CoA epimerase: PXO_01709.
* (S)-Methylmalonyl-CoA <=> (R)-Methylmalonyl-CoA. (R)-Methylmalonyl-CoA <=> (S)-Methylmalonyl-CoA (R02765, EC 5.1.99.1). Catalysed by methylmalonyl-CoA/ethylmalonyl-CoA epimerase: PXO_00580.
* Crotonoyl-CoA <=> (S)-3-Hydroxybutanoyl-CoA. (S)-3-Hydroxybutanoyl-CoA <=> Crotonoyl-CoA + H2O (R03026, EC 4.2.1.17). Catalysed by 3-hydroxyacyl-CoA dehydrogenase / enoyl-CoA hydratase / 3-hydroxybutyryl-CoA epimerase: PXO_01709.
* (S)-3-Hydroxybutanoyl-CoA <=> Acetoacetyl-CoA. (S)-3-Hydroxybutanoyl-CoA + NAD+ <=> Acetoacetyl-CoA + NADH + H+ (R01975, EC 1.1.1.35). Catalysed by 3-hydroxyacyl-CoA dehydrogenase / enoyl-CoA hydratase / 3-hydroxybutyryl-CoA epimerase: PXO_01709; 3-hydroxyacyl-CoA dehydrogenase: PXO_01050, PXO_06116.
* Acetoacetyl-CoA <=> Acetyl-CoA. 2 Acetyl-CoA <=> CoA + Acetoacetyl-CoA (R00238, EC 2.3.1.16, 2.3.1.9). Catalysed by acetyl-CoA C-acetyltransferase: PXO_01744, PXO_04228; acetyl-CoA acyltransferase: PXO_01049, PXO_06117.
* Acetoacetyl-CoA <=> (R)-3-Hydroxybutanoyl-CoA. (R)-3-Hydroxybutanoyl-CoA + NADP+ <=> Acetoacetyl-CoA + NADPH + H+ (R01977, EC 1.1.1.36). Catalysed by acetoacetyl-CoA reductase: PXO_00406, PXO_02411.
* (2S)-Ethylmalonyl-CoA <=> (2R)-Ethylmalonyl-CoA (R09979, EC 5.1.99.1). Catalysed by methylmalonyl-CoA/ethylmalonyl-CoA epimerase: PXO_00580.
* Oxaloacetate + Acetyl-CoA <=> Citrate. Citrate + CoA <=> Acetyl-CoA + H2O + Oxaloacetate (R00351, EC 2.3.3.1, 2.3.3.5). Catalysed by citrate synthase: gltA (PXO_02359); 2-methylcitrate synthase: PXO_02719.
* Isocitrate <=> Oxalosuccinate. Isocitrate + NADP+ <=> Oxalosuccinate + NADPH + H+ (R01899, EC 1.1.1.42). Catalysed by isocitrate dehydrogenase: PXO_03994.
* Oxalosuccinate <=> 2-Oxoglutarate. Oxalosuccinate <=> 2-Oxoglutarate + CO2 (R00268, EC 1.1.1.42). Catalysed by isocitrate dehydrogenase: PXO_03994.
* 2-Oxoglutarate <=> L-Glutamate. L-Glutamate + NADP+ + H2O <=> 2-Oxoglutarate + Ammonia + NADPH + H+ (R00248, EC 1.4.1.13). Catalysed by glutamate synthase (NADPH) large chain: PXO_03319; glutamate synthase (NADPH) small chain: PXO_03318.
* 5-Oxopentanoate <=> Glutarate. 5-Oxopentanoate + NAD+ + H2O <=> Glutarate + NADH + H+ (R02401, EC 1.2.1.20). Catalysed by succinate-semialdehyde dehydrogenase / glutarate-semialdehyde dehydrogenase: yneI (PXO_00454).
* Glutaryl-CoA <=> Crotonoyl-CoA. Glutaryl-CoA + Electron-transferring flavoprotein <=> Crotonoyl-CoA + Reduced electron-transferring flavoprotein + CO2 (R02488, EC 1.3.8.6). Catalysed by glutaryl-CoA dehydrogenase: PXO_04805.
* L-2-Aminoadipate 6-semialdehyde <=> L-2-Aminoadipate (R13037). Catalysed by L-aminoadipate-semialdehyde dehydrogenase: PXO_00811.
* 2-Oxoadipate <=> (R)-2-Hydroxyglutarate. 2-Oxoadipate + Oxygen <=> (R)-2-Hydroxyglutarate + CO2 (R13011, EC 1.13.11.93). Catalysed by 2-oxoadipate dioxygenase/decarboxylase: PXO_03979.
* Glycine <=> L-Serine. 5,10-Methylenetetrahydrofolate + Glycine + H2O <=> Tetrahydrofolate + L-Serine (R00945, EC 2.1.2.1). Catalysed by glycine hydroxymethyltransferase: glyA (PXO_04405).
* Hydroxypyruvate <=> D-Glycerate. D-Glycerate + NAD+ <=> Hydroxypyruvate + NADH + H+ (R01388, EC 1.1.1.81). Catalysed by glyoxylate/hydroxypyruvate/2-ketogluconate reductase: PXO_01261.
* D-Glycerate <=> 2-Phospho-D-glycerate. D-Glycerate + ATP <=> 2-Phospho-D-glycerate + ADP (R08572, EC 2.7.1.165). Catalysed by glycerate 2-kinase: PXO_03503.
* 2-Phospho-D-glycerate <=> Phosphoenolpyruvate. 2-Phospho-D-glycerate <=> Phosphoenolpyruvate + H2O (R00658, EC 4.2.1.11). Catalysed by enolase 1/2/3: eno (PXO_00171).
* trans-Cinnamate <=> cis-3-(3-Carboxyethenyl)-3,5-cyclohexadiene-1,2-diol. trans-Cinnamate + Oxygen + NADH + H+ <=> cis-3-(3-Carboxyethenyl)-3,5-cyclohexadiene-1,2-diol + NAD+ (R06783, EC 1.14.12.19). Catalysed by 3-phenylpropionate/trans-cinnamate dioxygenase ferredoxin component: PXO_01974.
* 5-Carboxy-2-pentenoyl-CoA <=> (3S)-3-Hydroxyadipyl-CoA. 5-Carboxy-2-pentenoyl-CoA + H2O <=> (3S)-3-Hydroxyadipyl-CoA (R06942, EC 4.2.1.17). Catalysed by 3-hydroxyacyl-CoA dehydrogenase / enoyl-CoA hydratase / 3-hydroxybutyryl-CoA epimerase: PXO_01709.
* (3S)-3-Hydroxyadipyl-CoA <=> 3-Oxoadipyl-CoA. (3S)-3-Hydroxyadipyl-CoA + NAD+ <=> 3-Oxoadipyl-CoA + NADH + H+ (R06941, EC 1.1.1.35). Catalysed by 3-hydroxyacyl-CoA dehydrogenase / enoyl-CoA hydratase / 3-hydroxybutyryl-CoA epimerase: PXO_01709.
* 3-Oxoadipyl-CoA <=> Succinyl-CoA. Succinyl-CoA + Acetyl-CoA <=> CoA + 3-Oxoadipyl-CoA (R00829, EC 2.3.1.16, 2.3.1.174). Catalysed by acetyl-CoA acyltransferase: PXO_01049, PXO_06117; 3-oxoadipyl-CoA thiolase: pcaF (PXO_02905).
* Acetate <=> Acetyl-CoA. ATP + Acetate + CoA <=> AMP + Diphosphate + Acetyl-CoA (R00235, EC 6.2.1.1). Catalysed by acetyl-CoA synthetase: acsA (PXO_03257).
* 10-Formyltetrahydrofolate <=> 5,10-Methenyltetrahydrofolate. 5,10-Methenyltetrahydrofolate + H2O <=> 10-Formyltetrahydrofolate + H+ (R01655, EC 3.5.4.9). Catalysed by methylenetetrahydrofolate dehydrogenase (NADP+) / methenyltetrahydrofolate cyclohydrolase: folD (PXO_00904).
* 5,10-Methenyltetrahydrofolate <=> 5,10-Methylenetetrahydrofolate. 5,10-Methylenetetrahydrofolate + NADP+ <=> 5,10-Methenyltetrahydrofolate + NADPH (R01220, EC 1.5.1.5). Catalysed by methylenetetrahydrofolate dehydrogenase (NADP+) / methenyltetrahydrofolate cyclohydrolase: folD.
* 5,10-Methylenetetrahydrofolate <=> 5-Methyltetrahydrofolate. 5-Methyltetrahydrofolate + NAD+ <=> 5,10-Methylenetetrahydrofolate + NADH + H+ (R07168, EC 1.5.1.54). Catalysed by methylenetetrahydrofolate reductase (NADH): PXO_03761, metF (PXO_04353).
* (2R)-3-Sulfolactate <=> 3-Sulfopyruvate. (2R)-3-Sulfolactate + NAD+ <=> 3-Sulfopyruvate + NADH + H+ (R07136, EC 1.1.1.37). Catalysed by malate dehydrogenase: PXO_02545.
* D-Galactonate <=> 2-Dehydro-3-deoxy-D-galactonate. D-Galactonate <=> 2-Dehydro-3-deoxy-D-galactonate + H2O (R03033, EC 4.2.1.6). Catalysed by galactonate dehydratase: PXO_00121.
* L-Aspartate <=> 4-Phospho-L-aspartate. ATP + L-Aspartate <=> ADP + 4-Phospho-L-aspartate (R00480, EC 2.7.2.4). Catalysed by bifunctional aspartokinase / homoserine dehydrogenase 1: PXO_00814; bifunctional diaminopimelate decarboxylase / aspartate kinase: PXO_02010.
* 4-Phospho-L-aspartate <=> L-Aspartate 4-semialdehyde. L-Aspartate 4-semialdehyde + Orthophosphate + NADP+ <=> 4-Phospho-L-aspartate + NADPH + H+ (R02291, EC 1.2.1.11). Catalysed by aspartate-semialdehyde dehydrogenase: asd (PXO_01262).
* 3-Oxopropanoate <=> Acetyl-CoA. 3-Oxopropanoate + CoA + NAD+ <=> Acetyl-CoA + CO2 + NADH + H+ (R00705, EC 1.2.1.18, 1.2.1.27). Catalysed by malonate-semialdehyde dehydrogenase (acetylating) / methylmalonate-semialdehyde dehydrogenase: mmsA (PXO_01703).
* 3-Oxopropanoate <=> Acetyl-CoA. 3-Oxopropanoate + CoA + NADP+ <=> Acetyl-CoA + CO2 + NADPH + H+ (R00706, EC 1.2.1.18). Catalysed by malonate-semialdehyde dehydrogenase (acetylating) / methylmalonate-semialdehyde dehydrogenase: mmsA.
* D-Fructose 6-phosphate <=> D-Fructose 1,6-bisphosphate. ATP + D-Fructose 6-phosphate <=> ADP + D-Fructose 1,6-bisphosphate (R00756, EC 2.7.1.11). Catalysed by ATP-dependent phosphofructokinase / diphosphate-dependent phosphofructokinase: PXO_02589.
* (S)-Malate <=> Pyruvate + CO2. (S)-Malate + NADP+ <=> Pyruvate + CO2 + NADPH + H+ (R00216, EC 1.1.1.40). Catalysed by malate dehydrogenase (oxaloacetate-decarboxylating)(NADP+): PXO_02395.
* 2-Oxo-2,3-dihydrofuran-5-acetate <=> 3-Oxoadipate. 2-Oxo-2,3-dihydrofuran-5-acetate + H2O <=> 3-Oxoadipate (R02991, EC 3.1.1.24). Catalysed by 3-oxoadipate enol-lactonase: pcaD (PXO_02909).
* 3-(Methylthio)propanoyl-CoA <=> 3-(Methylthio)acryloyl-CoA. 3-(Methylthio)propanoyl-CoA + Acceptor <=> 3-(Methylthio)acryloyl-CoA + Reduced acceptor (R11130, EC 1.3.99.41). Catalysed by 3-(methylsulfanyl)propanoyl-CoA dehydrogenase: PXO_01173.
* Acetaldehyde <=> Acetate. Acetaldehyde + NAD+ + H2O <=> Acetate + NADH + H+ (R00710, EC 1.2.1.3). Catalysed by aldehyde dehydrogenase (NAD+): PXO_04627.
* Glycolate <=> Glyoxylate. Glycolate + NADP+ <=> Glyoxylate + NADPH + H+ (R00465, EC 1.1.1.79). Catalysed by glyoxylate/hydroxypyruvate/2-ketogluconate reductase: PXO_01261.
* Fumarate + Acetoacetate <=> 4-Fumarylacetoacetate. Acetoacetate + Fumarate <=> 4-Fumarylacetoacetate + H2O (R01364, EC 3.7.1.2). Catalysed by fumarylacetoacetate (FAA) hydrolase: PXO_03148.
* Pyruvate <=> Phosphoenolpyruvate. ATP + Pyruvate <=> ADP + Phosphoenolpyruvate (R00200, EC 2.7.1.40). Catalysed by pyruvate kinase: pyk (PXO_02118).
* Pyruvate <=> Acetyl-CoA. Pyruvate + CoA + NAD+ <=> Acetyl-CoA + CO2 + NADH + H+ (R00209, EC 1.2.1.104). Catalysed by pyruvate dehydrogenase E1 component: PXO_03930; dihydrolipoyl dehydrogenase: lpdA (PXO_01196), lpdA (PXO_03103); pyruvate dehydrogenase E2 component (dihydrolipoyllysine-residue acetyltransferase): aceF (PXO_03101).
* Pyruvate + Succinate semialdehyde <=> 2,4-Dihydroxyhept-2-enedioate. Succinate semialdehyde + Pyruvate <=> 2,4-Dihydroxyhept-2-enedioate (R01647, EC 4.1.2.52). Catalysed by 4-hydroxy-2-oxoheptanedioate aldolase: PXO_01933.
* Succinate semialdehyde <=> Succinate. Succinate semialdehyde + NAD+ + H2O <=> Succinate + NADH + H+ (R00713, EC 1.2.1.16). Catalysed by succinate-semialdehyde dehydrogenase / glutarate-semialdehyde dehydrogenase: yneI.
* Succinate semialdehyde <=> Succinate. Succinate semialdehyde + NADP+ + H2O <=> Succinate + NADPH + H+ (R00714, EC 1.2.1.16, 1.2.1.79). Catalysed by succinate-semialdehyde dehydrogenase / glutarate-semialdehyde dehydrogenase: yneI.
* L-Glutamate <=> L-Glutamine. 2 L-Glutamate + NADP+ <=> L-Glutamine + 2-Oxoglutarate + NADPH + H+ (R00114, EC 1.4.1.13). Catalysed by glutamate synthase (NADPH) large chain: PXO_03319; glutamate synthase (NADPH) small chain: PXO_03318.
* L-Glutamate <=> 2-Oxoglutarate. L-Glutamate + NAD+ + H2O <=> 2-Oxoglutarate + Ammonia + NADH + H+ (R00243, EC 1.4.1.2). Catalysed by glutamate dehydrogenase: PXO_00479.
* 2-Oxoglutarate <=> Succinyl-CoA. 2-Oxoglutarate + CoA + NAD+ <=> Succinyl-CoA + CO2 + NADH + H+ (R08549, EC 1.2.1.105). Catalysed by 2-oxoglutarate dehydrogenase E1 component: sucA (PXO_01198); dihydrolipoyl dehydrogenase: lpdA; 2-oxoglutarate dehydrogenase E2 component (dihydrolipoamide succinyltransferase): sucB (PXO_01197).
* L-Glutamate <=> L-Glutamyl-tRNA(Glu). tRNA(Glu) + L-Glutamate + ATP <=> L-Glutamyl-tRNA(Glu) + Diphosphate + AMP (R05578, EC 6.1.1.17). Catalysed by glutamyl-tRNA synthetase: gltX (PXO_04820).
* L-Glutamyl-tRNA(Glu) <=> (S)-4-Amino-5-oxopentanoate. L-Glutamyl-tRNA(Glu) + NADPH + H+ <=> (S)-4-Amino-5-oxopentanoate + tRNA(Glu) + NADP+ (R04109, EC 1.2.1.70). Catalysed by glutamyl-tRNA reductase: hemA (PXO_04547).
* (S)-4-Amino-5-oxopentanoate <=> 5-Aminolevulinate. 5-Aminolevulinate <=> (S)-4-Amino-5-oxopentanoate (R02272, EC 5.4.3.8). Catalysed by glutamate-1-semialdehyde 2,1-aminomutase: hemL (PXO_02277).
* 5-Aminolevulinate <=> Porphobilinogen. 2 5-Aminolevulinate <=> Porphobilinogen + 2 H2O (R00036, EC 4.2.1.24). Catalysed by porphobilinogen synthase: hemB (PXO_02814).
* Porphobilinogen <=> Hydroxymethylbilane. 4 Porphobilinogen + H2O <=> Hydroxymethylbilane + 4 Ammonia (R00084, EC 2.5.1.61). Catalysed by hydroxymethylbilane synthase: hemC (PXO_04137).
* Hydroxymethylbilane <=> Uroporphyrinogen III. Hydroxymethylbilane <=> Uroporphyrinogen III + H2O (R03165, EC 4.2.1.75). Catalysed by uroporphyrinogen-III synthase: hemD (PXO_04233).
* Uroporphyrinogen III <=> Precorrin 2. 2 S-Adenosyl-L-methionine + Uroporphyrinogen III <=> 2 S-Adenosyl-L-homocysteine + Precorrin 2 (R03194, EC 2.1.1.107). Catalysed by uroporphyrin-III C-methyltransferase / precorrin-2 dehydrogenase / sirohydrochlorin ferrochelatase: PXO_02124; uroporphyrin-III C-methyltransferase: PXO_04232.
* Precorrin 2 <=> Sirohydrochlorin. Precorrin 2 + NAD+ <=> Sirohydrochlorin + NADH + H+ (R03947, EC 1.3.1.76). Catalysed by uroporphyrin-III C-methyltransferase / precorrin-2 dehydrogenase / sirohydrochlorin ferrochelatase: PXO_02124.
* Isocitrate <=> 2-Oxoglutarate. Isocitrate + NAD+ <=> 2-Oxoglutarate + CO2 + NADH + H+ (R00709, EC 1.1.1.41). Catalysed by isocitrate dehydrogenase (NAD+): PXO_02485.
* 3-Phospho-D-glycerate <=> 3-Phosphonooxypyruvate. 3-Phospho-D-glycerate + NAD+ <=> 3-Phosphonooxypyruvate + NADH + H+ (R01513, EC 1.1.1.95). Catalysed by D-3-phosphoglycerate dehydrogenase / 2-oxoglutarate reductase: PXO_00852, PXO_03548, PXO_06075.
